Thiamine metabolism - Shewanella sp. JNE2
KEGG pathway shej00730
Organism: Shewanella sp. JNE2 (Prokaryotes > Bacteria > other Gammaproteobacteria > Shewanella)
Projected from a reference pathway through KEGG orthologs, so not all of it need apply to this organism.
Class: Metabolism > Metabolism of cofactors and vitamins

## Thiamine biosynthesis, prokaryotes, AIR (+ DXP/tyrosine) => TMP/TPP (module M00127, complete in this genome)
(1) Sulfur-carrier protein => Adenylyl-[sulfur-carrier protein]. Sulfur-carrier protein + ATP <=> Adenylyl-[sulfur-carrier protein] + Diphosphate (R07459, EC 2.7.7.73). Catalysed by sulfur carrier protein ThiS adenylyltransferase: MZ182_09780.
(2) Adenylyl-[sulfur-carrier protein] => Thiocarboxy-[sulfur-carrier protein]. [Enzyme]-S-sulfanylcysteine + Adenylyl-[sulfur-carrier protein] + Reduced acceptor <=> AMP + Thiocarboxy-[sulfur-carrier protein] + [Enzyme]-cysteine + Acceptor (R07461, EC 2.8.1.4). Catalysed by tRNA uracil 4-sulfurtransferase: thiI (MZ182_06105).
(3) New starting compound: L-Tyrosine => Iminoglycine. L-Tyrosine + S-Adenosyl-L-methionine + Reduced acceptor <=> Iminoglycine + 4-Cresol + 5'-Deoxyadenosine + L-Methionine + Acceptor (R10246, EC 4.1.99.19). Catalysed by 2-iminoacetate synthase: thiH (MZ182_09795).
(4) 1-Deoxy-D-xylulose 5-phosphate + Iminoglycine + Thiocarboxy-[sulfur-carrier protein] => 2-[(2R,5Z)-2-Carboxy-4-methylthiazol-5(2H)-ylidene]ethyl phosphate. 1-Deoxy-D-xylulose 5-phosphate + Iminoglycine + Thiocarboxy-[sulfur-carrier protein] <=> 2-[(2R,5Z)-2-Carboxy-4-methylthiazol-5(2H)-ylidene]ethyl phosphate + Sulfur-carrier protein + 2 H2O (R10247, EC 2.8.1.10). Catalysed by thiazole synthase: MZ182_09790.
(5) 2-[(2R,5Z)-2-Carboxy-4-methylthiazol-5(2H)-ylidene]ethyl phosphate => 2-(2-Carboxy-4-methylthiazol-5-yl)ethyl phosphate. Reaction R09977. No gene is listed for this step.
(6) New starting compound: Aminoimidazole ribotide => 4-Amino-2-methyl-5-(phosphooxymethyl)pyrimidine. Aminoimidazole ribotide + S-Adenosyl-L-methionine <=> 4-Amino-2-methyl-5-(phosphooxymethyl)pyrimidine + 5'-Deoxyadenosine + L-Methionine + Formate + CO (R03472, EC 4.1.99.17). Catalysed by phosphomethylpyrimidine synthase: thiC (MZ182_09770).
(7) 4-Amino-2-methyl-5-(phosphooxymethyl)pyrimidine => 4-Amino-5-hydroxymethyl-2-methylpyrimidine diphosphate. ATP + 4-Amino-2-methyl-5-(phosphooxymethyl)pyrimidine <=> ADP + 4-Amino-5-hydroxymethyl-2-methylpyrimidine diphosphate (R04509, EC 2.7.4.7). Catalysed by hydroxymethylpyrimidine kinase / phosphomethylpyrimidine kinase / thiamine-phosphate diphosphorylase: thiE (MZ182_09775).
(8) 4-Amino-5-hydroxymethyl-2-methylpyrimidine diphosphate + 2-(2-Carboxy-4-methylthiazol-5-yl)ethyl phosphate => Thiamin monophosphate. 4-Amino-5-hydroxymethyl-2-methylpyrimidine diphosphate + 2-(2-Carboxy-4-methylthiazol-5-yl)ethyl phosphate <=> Thiamin monophosphate + Diphosphate + CO2 (R10712, EC 2.5.1.3). Catalysed by hydroxymethylpyrimidine kinase / phosphomethylpyrimidine kinase / thiamine-phosphate diphosphorylase: thiE.
(9) Thiamin monophosphate => Thiamin diphosphate. ATP + Thiamin monophosphate <=> ADP + Thiamin diphosphate (R00617, EC 2.7.4.16). Catalysed by thiamine-monophosphate kinase: thiL (MZ182_14565).

## Thiamine salvage pathway, HMP/HET => TMP (module M00899, partly present)
(1) 5-(2-Hydroxyethyl)-4-methylthiazole => 4-Methyl-5-(2-phosphooxyethyl)thiazole. Reaction R04448. No gene is listed for this step.
(2) New starting compound: 4-Amino-5-hydroxymethyl-2-methylpyrimidine => 4-Amino-2-methyl-5-(phosphooxymethyl)pyrimidine. ATP + 4-Amino-5-hydroxymethyl-2-methylpyrimidine <=> ADP + 4-Amino-2-methyl-5-(phosphooxymethyl)pyrimidine (R03471, EC 2.7.1.49). Catalysed by hydroxymethylpyrimidine kinase / phosphomethylpyrimidine kinase / thiamine-phosphate diphosphorylase: thiE.
(3) 4-Amino-2-methyl-5-(phosphooxymethyl)pyrimidine => 4-Amino-5-hydroxymethyl-2-methylpyrimidine diphosphate. Reaction R04509 (thiE), as in step 7 of module M00127.
(4) 4-Amino-5-hydroxymethyl-2-methylpyrimidine diphosphate + 4-Methyl-5-(2-phosphooxyethyl)thiazole => Thiamin monophosphate. 4-Amino-5-hydroxymethyl-2-methylpyrimidine diphosphate + 4-Methyl-5-(2-phosphooxyethyl)thiazole <=> Diphosphate + Thiamin monophosphate (R03223, EC 2.5.1.3). Catalysed by hydroxymethylpyrimidine kinase / phosphomethylpyrimidine kinase / thiamine-phosphate diphosphorylase: thiE.

## Further reactions
- Thiamin monophosphate => Thiamine. Thiamin monophosphate + H2O <=> Thiamine + Orthophosphate (R02135, EC 3.1.3.1, 3.1.3.100). Catalysed by alkaline phosphatase: MZ182_16885; ribosome biogenesis GTPase / thiamine phosphate phosphatase: rsgA (MZ182_17470).
- Thiamin diphosphate => Thiamin monophosphate. Thiamin diphosphate + H2O <=> Thiamin monophosphate + Orthophosphate (R00615, EC 3.6.1.-). Catalysed by ribosome biogenesis GTPase / thiamine phosphate phosphatase: rsgA.
- Thiamin diphosphate => Thiamin triphosphate. Thiamin diphosphate + ADP <=> Thiamin triphosphate + AMP (R11319, EC 2.7.4.3). Catalysed by adenylate kinase: adk (MZ182_11530).
- D-Glyceraldehyde 3-phosphate + Pyruvate => 1-Deoxy-D-xylulose 5-phosphate. Pyruvate + D-Glyceraldehyde 3-phosphate <=> 1-Deoxy-D-xylulose 5-phosphate + CO2 (R05636, EC 2.2.1.7). Catalysed by 1-deoxy-D-xylulose-5-phosphate synthase: dxs (MZ182_06080).
- [Enzyme]-cysteine + L-Cysteine => [Enzyme]-S-sulfanylcysteine. [Enzyme]-cysteine + L-Cysteine <=> [Enzyme]-S-sulfanylcysteine + L-Alanine (R07460, EC 2.8.1.7). Catalysed by cysteine desulfurase: MZ182_10765.

## Modules complete in this genome
- Thiamine biosynthesis, prokaryotes, AIR (+ DXP/tyrosine) => TMP/TPP (M00127)
